SRR9274664.asm1 (Gibbons-Lab/2021_microbiome_course_data): Histidine metabolism
Organism: an organism or community that the file does not name
18 reactions and 18 genes.
The model file names no subsystems; reactions are grouped by the subsystem or pathway that their identifiers have in BiGG, VMH, KEGG or MetaCyc, so a group may be only a fragment of its pathway.

1. N Formyl L glutamate amidohydrolase
   N-Formyl-L-glutamate + H2O → Formate + L-Glutamate + H+  (cytosol)

2. Histidinol-phosphate transaminase, EC 2.6.1.9
   L-Glutamate + 3-(Imidazol-4-yl)-2-oxopropyl phosphate → 2-Oxoglutarate + L-Histidinol phosphate  (cytosol)
   Genes: k141_16_124 or k141_28_119 or k141_54_61 or (k141_16_124 and k141_44_6) or (k141_28_119 and k141_44_6)

3. Histidinol-phosphatase, EC 3.1.3.15
   H2O + L-Histidinol phosphate → L-Histidinol + Phosphate  (cytosol)
   Genes: k141_28_113 or k141_54_62 or k141_9_200

4. Histidinol dehydrogenase, cytosol, EC 1.1.1.23
   H2O + L-Histidinol + 2 NAD+ → 3 H+ + L-Histidine + 2 NADH  (cytosol)
   Genes: k141_54_60

5. Histidase r, EC 4.3.1.3
   L-Histidine → Ammonium + Urocanate  (cytosol)
   Genes: k141_37_68

6. Urocanase, EC 4.2.1.49
   H2O + Urocanate → 4-Imidazolone-5-propanoate  (cytosol)
   Genes: k141_37_64

7. Imidazolonepropionase, EC 3.5.2.7
   4-Imidazolone-5-propanoate + H2O → N-Formimidoyl-L-glutamate  (cytosol)
   Genes: k141_37_66

8. Formimidoyltransferase cyclodeaminase, EC 2.1.2.5, 4.3.1.4
   N-Formimidoyl-L-glutamate + 5,6,7,8-Tetrahydrofolate → 5-Formiminotetrahydrofolate + L-Glutamate  (cytosol)
   Genes: k141_37_65

9. Histidinol dehydrogenase, EC 1.1.1.23
   H2O + L-Histidinol + 2 NAD+ → 3 H+ + L-Histidine + 2 NADH  (cytosol)
   Genes: k141_54_60

10. Histidinol dehydrogenase step (Histidinal forming)
   L-Histidinol + NAD+ ⇌ H+ + L-histidinal + NADH  (cytosol)
   Genes: k141_54_60

11. Histidinol dehydrogenase (histidine forming)
   H2O + L-histidinal + NAD+ → 2 H+ + L-Histidine + NADH  (cytosol)
   Genes: k141_54_60

12. Phosphoribosylpyrophosphate synthetase, EC 2.7.6.1
   ATP + Alpha-D-Ribose 5-phosphate ⇌ AMP + H+ + 5-Phospho-alpha-D-ribose 1-diphosphate  (cytosol)
   Genes: k141_16_241

13. ATP phosphoribosyltransferase, EC 2.4.2.17
   ATP + 5-Phospho-alpha-D-ribose 1-diphosphate → Diphosphate + 1-(5-Phosphoribosyl)-ATP  (cytosol)
   Genes: k141_54_59

14. Phosphoribosyl-ATP pyrophosphatase, EC 3.6.1.31
   H2O + 1-(5-Phosphoribosyl)-ATP → H+ + Diphosphate + 1-(5-Phosphoribosyl)-AMP  (cytosol)
   Genes: k141_39_183 or k141_44_9 or k141_54_60

15. Phosphoribosyl-AMP cyclohydrolase, EC 3.5.4.19
   H2O + 1-(5-Phosphoribosyl)-AMP → 1-(5-Phosphoribosyl)-5-[(5-phosphoribosylamino)methylideneamino]imidazole-4-carboxamide  (cytosol)
   Genes: k141_44_9 or k141_54_60

16. 1-(5-phosphoribosyl)-5-[(5-phosphoribosylamino)methylideneamino)imidazole-4-carboxamide isomerase, EC 5.3.1.16
   1-(5-Phosphoribosyl)-5-[(5-phosphoribosylamino)methylideneamino]imidazole-4-carboxamide ⇌ 5-[(5-phospho-1-deoxyribulos-1-ylamino)methylideneamino]-1-(5-phosphoribosyl)imidazole-4-carboxamide  (cytosol)
   Genes: k141_44_7 or k141_44_8

17. Imidazole-glycerol-3-phosphate synthase, EC 2.4.2.-, 4.1.3.-
   L-Glutamine + 5-[(5-phospho-1-deoxyribulos-1-ylamino)methylideneamino]-1-(5-phosphoribosyl)imidazole-4-carboxamide → 5-Amino-1-(5-Phospho-D-ribosyl)imidazole-4-carboxamide + D-erythro-1-(Imidazol-4-yl)glycerol 3-phosphate + L-Glutamate + H+  (cytosol)
   Genes: k141_44_6 or k141_44_8 or (k141_44_6 and k141_44_8)

18. Imidazoleglycerol-phosphate dehydratase, EC 4.2.1.19
   D-erythro-1-(Imidazol-4-yl)glycerol 3-phosphate → H2O + 3-(Imidazol-4-yl)-2-oxopropyl phosphate  (cytosol)
   Genes: k141_54_62

Genes: k141_54_59, k141_37_65, k141_54_60, k141_37_68, k141_28_113, k141_54_62, k141_9_200, k141_16_124, k141_28_119, k141_54_61, k141_44_6, k141_44_8, k141_37_66, k141_44_9, k141_39_183, k141_44_7, k141_16_241, k141_37_64